Clostridium_pasteurianum_BC1_SEED_model (Waschina/gapseqEval): Vitamin B6 metabolism
Organism: Clostridium pasteurianum BC1
8 reactions and 4 genes.
The model file names no subsystems; reactions are grouped by the subsystem or pathway that their identifiers have in BiGG, VMH, KEGG or MetaCyc, so a group may be only a fragment of its pathway.

1. D-erythrose 4-phosphate:NAD+ oxidoreductase, EC 1.2.1.72
   H2O + NAD + D-Erythrose4-phosphate -> NADH + 2 H+ + 4-Phosphoerythronate  (cytosol_0)
   Genes: fig|86416.3.peg.3635

2. NAD-dependent threonine 4-phosphate dehydrogenase, EC 1.1.1.262
   NAD + 4-(Phosphonooxy)-threonine <-> NADH + H+ + 2-Amino-3-oxo-4-phosphonooxybutyrate  (cytosol_0)
   Genes: fig|86416.3.peg.3735 or fig|86416.3.peg.3735

3. rxn05116
   H+ + 2-Amino-3-oxo-4-phosphonooxybutyrate -> CO2 + 3-Amino-2-oxopropyl phosphate  (cytosol_0)
   Genes: fig|86416.3.peg.3735

4. ATP:pyridoxal 5'-phosphotransferase, EC 2.7.1.35
   ATP + Pyridoxal <-> ADP + Pyridoxal phosphate + H+  (cytosol_0)
   Genes: fig|86416.3.peg.3496

5. O-Phospho-4-hydroxy-L-threonine phospho-lyase (adding water), EC 4.2.3.1
   H2O + 4-(Phosphonooxy)-threonine -> Phosphate + 4-Hydroxy-L-threonine  (cytosol_0)
   Genes: fig|86416.3.peg.3498

6. ATP pyridoxine 5 phosphotransferase, EC 2.7.1.-, 2.7.1.35
   ATP + Pyridoxol <-> ADP + H+ + Pyridoxine phosphate  (cytosol_0)
   Genes: fig|86416.3.peg.3496

7. ATP:pyridoxal 5'-phosphotransferase, EC 2.7.1.35
   ATP + PM <-> ADP + H+ + Pyridoxamine phosphate  (cytosol_0)
   Genes: fig|86416.3.peg.3496

8. Pyridoxal 5 phosphate synthase
   L-Glutamine + Glyceraldehyde3-phosphate + D-Ribulose5-phosphate -> Phosphate + 3 H2O + Pyridoxal phosphate + L-Glutamate + H+  (cytosol_0)
   Genes: unknown gene